Folate metabolism in Homo sapiens
Subsystem of blankName (saracardoso/Metabolic_Models), a genome-scale metabolic model of Homo sapiens. It holds 62 reactions and 18 genes.

- dihydrobiopterin + H+ + NADH <=> NAD+ + tetrahydrobiopterin in the cytosol. MAR03925 (EC 1.5.1.34), encoded by QDPR. PMID 7317032.
- folate + NADH => dihydrofolate + NAD+ in the cytosol. MAR04654 (EC 1.5.1.3), encoded by DHFR2 or DHFR. PMID 15153070, 1631094, 6882460. Closed in the default model.
- dihydrofolate + H+ + NADH => NAD+ + THF in the cytosol. MAR04332 (EC 1.5.1.3), encoded by DHFR2 or DHFR. PMID 15153070, 1631094, 6882460. Closed in the default model.
- formaldehyde + THF => 5,10-methylene-THF + H2O in the cytosol. MAR03972, no gene assigned. Closed in the default model.
- 5,10-methenyl-THF + NADPH <=> 5,10-methylene-THF + NADP+ in the cytosol. MAR04442 (EC 1.5.1.5), encoded by MTHFD1. PMID 12937168, 14597174, 15033905, 16171773, 23838, 3053686, 8218174.
- 5,10-methylene-THF + 2 H+ + NADPH => 5-methyl-THF + NADP+ in the cytosol. MAR04446 (EC 1.5.1.20), encoded by MTHFR. PMID 7920641.
- 5,10-methylene-THF + 2 H+ + NADH => 5-methyl-THF + NAD+ in the cytosol. MAR04448 (EC 1.5.1.20), encoded by MTHFR. PMID 1119805, 2383427.
- 5,10-methenyl-THF + NADH <=> 5,10-methylene-THF + NAD+ in the cytosol. MAR08144 (EC 1.5.1.5), encoded by MTHFD1.
- ATP + formate + THF => 10-formyl-THF + ADP + Pi in the cytosol. MAR04338 (EC 3.5.4.9, 6.3.4.3), encoded by MTHFD1. PMID 12024029, 16171773, 3053686.
- 10-formyl-THF + H2O + NADP+ => CO2 + H+ + NADPH + THF in the cytosol. MAR04336 (EC 1.5.1.6), encoded by ALDH1L2 or ALDH1L1. PMID 10204077, 12065246, 2733692, 3196754. Closed in the default model.
- 4 ATP + 4 glutamate + THF => 4 ADP + 4 H+ + pentaglutamyl-folate(THF) + 4 Pi in the cytosol. MAR08108 (EC 6.3.2.17), encoded by FPGS.
- ATP + glutamate + pentaglutamyl-folate(THF) => ADP + H+ + hexaglutamyl-folate(THF) + Pi in the cytosol. MAR08109 (EC 6.3.2.17), encoded by FPGS.
- ATP + glutamate + hexaglutamyl-folate(THF) => ADP + H+ + heptaglutamyl-folate(THF) + Pi in the cytosol. MAR08110 (EC 6.3.2.17), encoded by FPGS.
- 10-formyl-THF + H+ <=> 5,10-methenyl-THF + H2O in the cytosol. MAR04503 (EC 3.5.4.9), encoded by MTHFD1. PMID 12937168, 16171773, 3053686.
- 5,10-methenyl-THF + NH3 => 5-formiminotetrahydrofolate + H+ in the cytosol. MAR03929 (EC 4.3.1.4), encoded by FTCD. PMID 10673422, 10773664, 14697341, 15272307, 7050870. Closed in the default model.
- 10-formyl-THF + 4 ATP + 4 glutamate => 10-formyl-THF-glu(5) + 4 ADP + 4 H+ + 4 Pi in the cytosol. MAR07908 (EC 6.3.2.17), encoded by FPGS.
- 10-formyl-THF-glu(5) + ATP + glutamate => 10-formyl-THF-glu(6) + ADP + H+ + Pi in the cytosol. MAR07910 (EC 6.3.2.17), encoded by FPGS.
- 10-formyl-THF-glu(6) + ATP + glutamate => 10-formyl-THF-glu(7) + ADP + H+ + Pi in the cytosol. MAR07912 (EC 6.3.2.17), encoded by FPGS.
- dihydrofolate + H+ + NADPH => NADP+ + THF in the cytosol. MAR04333 (EC 1.5.1.3), encoded by DHFR2 or DHFR. PMID 15153070, 16171773, 1631094, 6882460, 962851. Closed in the default model.
- folate + NADPH <=> dihydrofolate + NADP+ in the cytosol. MAR04655 (EC 1.5.1.3), encoded by DHFR2 or DHFR. PMID 15153070, 16171773, 1631094, 4396284, 6882460, 962851.
- 4 ATP + dihydrofolate + 4 glutamate => 4 ADP + 4 H+ + pentaglutamyl-folate(DHF) + 4 Pi in the cytosol. MAR08105 (EC 6.3.2.17), encoded by FPGS.
- ATP + glutamate + pentaglutamyl-folate(DHF) => ADP + H+ + hexaglutamyl-folate(DHF) + Pi in the cytosol. MAR08106 (EC 6.3.2.17), encoded by FPGS.
- ATP + glutamate + hexaglutamyl-folate(DHF) => ADP + H+ + heptaglutamyl-folate(DHF) + Pi in the cytosol. MAR08107 (EC 6.3.2.17), encoded by FPGS.
- folate + NADPH => dihydrofolate + NADP+ in the mitochondria. MAR04656 (EC 1.5.1.3), encoded by DHFR2 or DHFR. PMID 15153070, 16171773, 1631094, 4396284, 6882460, 962851. Closed in the default model.
- dihydrofolate + H+ + NADPH <=> NADP+ + THF in the mitochondria. MAR04335 (EC 1.5.1.3), encoded by DHFR2 or DHFR. PMID 15153070, 16171773, 1631094, 6882460, 962851.
- glycine + NAD+ + THF => 5,10-methylene-THF + CO2 + H+ + NADH + NH3 in the mitochondria. MAR03923 (EC 1.8.1.4, 2.1.2.10), encoded by DLD and GCSH and AMT and GLDC. PMID 7916605.
- 5,10-methenyl-THF + NADH <=> 5,10-methylene-THF + NAD+ in the mitochondria. MAR04440 (EC 1.5.1.15), encoded by MTHFD2 or MTHFD2L. PMID 12024029, 1392622, 16171773, 3258307, 8218174.
- 5,10-methenyl-THF + NADPH <=> 5,10-methylene-THF + NADP+ in the mitochondria. MAR04444 (EC 1.5.1.5), encoded by MTHFD2 or MTHFD1 or MTHFD1L. PMID 12937168, 14597174, 15033905, 16171773, 23838, 3053686, 8218174.
- ATP + formate + THF => 10-formyl-THF + ADP + Pi in the mitochondria. MAR04340 (EC 3.5.4.9, 6.3.4.3), encoded by MTHFD2 or MTHFD1L or MTHFD2L. PMID 12024029, 16171773, 3053686.
- 10-formyl-THF + H+ <=> 5,10-methenyl-THF + H2O in the mitochondria. MAR04505 (EC 3.5.4.9), encoded by MTHFD2 or MTHFD1L or MTHFD2L. PMID 12937168, 16171773, 3053686.
- 5,10-methenyl-THF + H2O => 5-formyl-THF + H+ in the mitochondria. MAR04665 (EC 2.1.2.10), encoded by DLD and GCSH and AMT and GLDC. PMID 7916605.
- 5-formyl-THF + ATP => 5,10-methenyl-THF + ADP + Pi in the mitochondria. MAR04666 (EC 6.3.3.2), encoded by MTHFS. PMID 12207015, 12764149, 8522195.
- 10-formyl-THF + 4 ATP + 4 glutamate => 10-formyl-THF-glu(5) + 4 ADP + 4 H+ + 4 Pi in the mitochondria. MAR07909 (EC 6.3.2.17), encoded by FPGS.
- 10-formyl-THF-glu(5) + ATP + glutamate => 10-formyl-THF-glu(6) + ADP + H+ + Pi in the mitochondria. MAR07911 (EC 6.3.2.17), encoded by FPGS.
- 10-formyl-THF-glu(6) + ATP + glutamate => 10-formyl-THF-glu(7) + ADP + H+ + Pi in the mitochondria. MAR07913 (EC 6.3.2.17), encoded by FPGS.
- 4 ATP + 4 glutamate + THF => 4 ADP + 4 H+ + pentaglutamyl-folate(THF) + 4 Pi in the mitochondria. MAR08115 (EC 6.3.2.17), encoded by FPGS.
- ATP + glutamate + pentaglutamyl-folate(THF) => ADP + H+ + hexaglutamyl-folate(THF) + Pi in the mitochondria. MAR08116 (EC 6.3.2.17), encoded by FPGS.
- ATP + glutamate + hexaglutamyl-folate(THF) => ADP + H+ + heptaglutamyl-folate(THF) + Pi in the mitochondria. MAR08117 (EC 6.3.2.17), encoded by FPGS.
- 4 ATP + dihydrofolate + 4 glutamate => 4 ADP + 4 H+ + pentaglutamyl-folate(DHF) + 4 Pi in the mitochondria. MAR08112 (EC 6.3.2.17), encoded by FPGS.
- ATP + glutamate + pentaglutamyl-folate(DHF) => ADP + H+ + hexaglutamyl-folate(DHF) + Pi in the mitochondria. MAR08113 (EC 6.3.2.17), encoded by FPGS.
- ATP + glutamate + hexaglutamyl-folate(DHF) => ADP + H+ + heptaglutamyl-folate(DHF) + Pi in the mitochondria. MAR08114 (EC 6.3.2.17), encoded by FPGS.
- 5-formyl-THF + glutamate => H+ + THF + N-formyl-L-glutamate in the cytosol. MAR09726 (EC 2.1.2.5), encoded by FTCD. Closed in the default model.
- 10-formyl-THF-glu(7) + H2O => 10-formyl-THF-glu(6) + glutamate in the extracellular. MAR07922 (EC 3.4.19.9), encoded by GGH.
- 10-formyl-THF-glu(6) + H2O => 10-formyl-THF-glu(5) + glutamate in the extracellular. MAR07921 (EC 3.4.19.9), encoded by GGH.
- 10-formyl-THF-glu(5) + 4 H2O => 10-formyl-THF + 4 glutamate in the extracellular. MAR07920 (EC 3.4.19.9), encoded by GGH.
- 10-formyl-THF-glu(7) + H2O => 10-formyl-THF-glu(6) + glutamate in the lysosome. MAR07925 (EC 3.4.19.9), encoded by GGH.
- 10-formyl-THF-glu(6) + H2O => 10-formyl-THF-glu(5) + glutamate in the lysosome. MAR07919 (EC 3.4.19.9), encoded by GGH.
- 10-formyl-THF-glu(5) + 4 H2O => 10-formyl-THF + 4 glutamate in the lysosome. MAR07916 (EC 3.4.19.9), encoded by GGH.
- H2O + heptaglutamyl-folate(DHF) => glutamate + hexaglutamyl-folate(DHF) in the extracellular. MAR08139 (EC 3.4.19.9), encoded by GGH.
- H2O + hexaglutamyl-folate(DHF) => glutamate + pentaglutamyl-folate(DHF) in the extracellular. MAR08135 (EC 3.4.19.9), encoded by GGH.
- 4 H2O + pentaglutamyl-folate(DHF) => dihydrofolate + 4 glutamate in the extracellular. MAR08129 (EC 3.4.19.9), encoded by GGH.
- H2O + heptaglutamyl-folate(DHF) => glutamate + hexaglutamyl-folate(DHF) in the lysosome. MAR08140 (EC 3.4.19.9), encoded by GGH.
- H2O + hexaglutamyl-folate(DHF) => glutamate + pentaglutamyl-folate(DHF) in the lysosome. MAR08136 (EC 3.4.19.9), encoded by GGH.
- 4 H2O + pentaglutamyl-folate(DHF) => dihydrofolate + 4 glutamate in the lysosome. MAR08130 (EC 3.4.19.9), encoded by GGH.
- H2O + heptaglutamyl-folate(THF) => glutamate + hexaglutamyl-folate(THF) in the extracellular. MAR08141 (EC 3.4.19.9), encoded by GGH.
- H2O + hexaglutamyl-folate(THF) => glutamate + pentaglutamyl-folate(THF) in the extracellular. MAR08137 (EC 3.4.19.9), encoded by GGH.
- 4 H2O + pentaglutamyl-folate(THF) => 4 glutamate + THF in the extracellular. MAR08132 (EC 3.4.19.9), encoded by GGH.
- H2O + heptaglutamyl-folate(THF) => glutamate + hexaglutamyl-folate(THF) in the lysosome. MAR08142 (EC 3.4.19.9), encoded by GGH.
- H2O + hexaglutamyl-folate(THF) => glutamate + pentaglutamyl-folate(THF) in the lysosome. MAR08138 (EC 3.4.19.9), encoded by GGH.
- 4 H2O + pentaglutamyl-folate(THF) => 4 glutamate + THF in the lysosome. MAR08133 (EC 3.4.19.9), encoded by GGH.
- 5-formyl-THF + ATP => 5,10-methenyl-THF + ADP + Pi in the cytosol. MAR08143 (EC 6.3.3.2), encoded by MTHFS.
- formate + NAD+ => CO2 + NADH in the cytosol. MAR08758 (EC 1.5.1.6), encoded by ALDH1L2 or ALDH1L1. Closed in the default model.

Genes: DLD, GCSH, AMT, GLDC, QDPR, FTCD, DHFR2, DHFR, ALDH1L2, ALDH1L1, MTHFD1, MTHFD2, MTHFD1L, MTHFD2L, MTHFR, MTHFS, FPGS, GGH